One subsystem of Cecum.out.p_ctg.gfa.seq.fa.len.circular.fa.009 (ParkinsonLab/ChickenGIT_modeling), a genome-scale metabolic model of an organism or community that the file does not name: 5 reactions and 1 gene.

1. alpha-D-Glucose 1-phosphate 1,6-phosphomutase, EC 5.4.2.2, 2.7.5.1
   Glucose-1-phosphate <-> D-glucose-6-phosphate  (cytosol)
   Genes: Cecum_out_p_ctg_gfa_seq_fa_len_circular__791400_789838
   KEGG R08639; MetaNetX MNXR102548

2. D-Ribose 1,5-phosphomutase, EC 5.4.2.2, 2.7.5.1
   Ribose 1-phosphate <-> ribose-5-phosphate  (cytosol)
   Genes: Cecum_out_p_ctg_gfa_seq_fa_len_circular__791400_789838
   MetaNetX MNXR106810

3. alpha-D-Hexose 1-phosphate 1,6-phosphomutase, EC 5.4.2.2, 2.7.5.1
   alpha-D-Hexose 1-phosphate <-> alpha-D-Hexose 6-phosphate  (cytosol)
   Genes: Cecum_out_p_ctg_gfa_seq_fa_len_circular__791400_789838
   KEGG R03319; MetaNetX MNXR108091

4. alpha-D-glucose 1,6-phosphomutase, EC 5.4.2.2, 2.7.5.1
   Glucose-1-phosphate <-> beta-D-Glucose 6-phosphate  (cytosol)
   Genes: Cecum_out_p_ctg_gfa_seq_fa_len_circular__791400_789838

5. D-Ribose 1,5-phosphomutase, EC 5.4.2.2, 2.7.5.1
   Ribose 1-phosphate <-> alpha-D-Ribose 5-phosphate  (cytosol)
   Genes: Cecum_out_p_ctg_gfa_seq_fa_len_circular__791400_789838

Subsystem: UDP-alpha-D-glucose biosynthesis I